One subsystem of AGORA2 Erysipelotrichaceae nov ERR2221230, a genome-scale metabolic model of Erysipelotrichaceae nov ERR2221230, version 2.01: 5 reactions and 6 genes.

1. UTP-Glucose-1-Phosphate Uridylyltransferase, EC 2.7.7.9
   D-Glucose 1-phosphate + H+ + UTP <=> Diphosphate + UDPglucose  (cytosol)

2. UDPglucose 4-Epimerase, EC 5.1.3.2
   UDPglucose <=> UDP-D-galactose(2-)  (cytosol)
   Genes: ERR2221230.contigs.RAST.CDS.2928 or ERR2221230.contigs.RAST.CDS.1381

3. Galactitol-1-phosphate dehydrogenase, EC 1.1.1.251
   Galactitol 1-phosphate + NAD+ <=> H+ + NADH + D-Tagatose 6-phosphate  (cytosol)
   Genes: ERR2221230.contigs.RAST.CDS.2162 or ERR2221230.contigs.RAST.CDS.2159

4. b-galactosidase, EC 3.2.1.23
   H2O + Lactose => D-Galactose + D-glucose  (cytosol)
   Genes: ERR2221230.contigs.RAST.CDS.211

5. Galactokinase, EC 2.7.1.6
   ATP + D-Galactose => ADP + D-galactopyranose 1-phosphate + H+  (cytosol)
   Genes: ERR2221230.contigs.RAST.CDS.1122

Genes: ERR2221230.contigs.RAST.CDS.1122, ERR2221230.contigs.RAST.CDS.2162, ERR2221230.contigs.RAST.CDS.2159, ERR2221230.contigs.RAST.CDS.211, ERR2221230.contigs.RAST.CDS.2928, ERR2221230.contigs.RAST.CDS.1381

Subsystem: Galactose metabolism